One subsystem of v1 (niazchebuet/mazie_CH), a genome-scale metabolic model of an organism or community that the file does not name: 3 reactions and 5 genes.
The model file names no subsystems; reactions are grouped by the subsystem or pathway that their identifiers have in BiGG, VMH, KEGG or MetaCyc, so a group may be only a fragment of its pathway.

reaction | equation | compartment | EC | gene rule | PMID
Cystathionine gamma-lyase | H2O + L-Cystathionine -> L-Cysteine + Ammonia + 2-Oxobutanoate | cytoplasm | 4.4.1.1 | 221666 | -
PAPS reductase | 3'-Phosphoadenylyl sulfate + Reduced thioredoxin -> Sulfite + Oxidized thioredoxin + Adenosine 3',5'-bisphosphate | cytoplasm | 1.8.4.8 | 225226 or 171473 | -
Sulfite reductase | Sulfite + 3 NADPH <-> 3 H2O + Hydrogen sulfide + 3 NADP+ | cytoplasm | 1.8.1.2 | 195480 or 33919 | -

Subsystem: Cysteine Metabolism